AAA028E20_SEED_model (celawson87/reverseEcology): Arginine and proline metabolism
Organism: an organism or community that the file does not name
7 reactions and 5 genes.
The model file names no subsystems; reactions are grouped by the subsystem or pathway that their identifiers have in BiGG, VMH, KEGG or MetaCyc, so a group may be only a fragment of its pathway.

reaction | equation | compartment | EC | gene rule | PMID
L-Proline:NAD+ 5-oxidoreductase | L-Proline + NAD <-> H+ + NADH + 1-Pyrroline-5-carboxylate | cytosol_0 | 1.5.1.2 | kb|g.261690.CDS.374 | -
L-Proline:NADP+ 5-oxidoreductase | NADP + L-Proline <-> H+ + 1-Pyrroline-5-carboxylate + NADPH | cytosol_0 | 1.5.1.2 | kb|g.261690.CDS.374 | -
4-Aminobutyraldehyde:NAD+ oxidoreductase | 4-Aminobutanal + NADP + H2O -> 2 H+ + GABA + NADPH | cytosol_0 | 1.2.1.3 | kb|g.261690.CDS.885 or kb|g.261690.CDS.106 | -
Acetyl-CoA:L-glutamate N-acetyltransferase | L-Glutamate + Acetyl-CoA -> H+ + N-Acetyl-L-glutamate + CoA | cytosol_0 | 2.3.1.1 | kb|g.261690.CDS.861 | -
4-aminobutanal:NAD+ 1-oxidoreductase | 4-Aminobutanal + H2O + NAD -> 2 H+ + NADH + GABA | cytosol_0 | 1.2.1.3 | kb|g.261690.CDS.885 or kb|g.261690.CDS.106 | -
Carbamoyl-phosphate:L-ornithine carbamoyltransferase | Ornithine + Carbamoylphosphate -> 2 H+ + Phosphate + Citrulline | cytosol_0 | 2.1.3.3 | kb|g.261690.CDS.153 | -
L-glutamate 5-semialdehyde dehydratase (spontaneous) | L-Glutamate5-semialdehyde -> H+ + H2O + 1-Pyrroline-5-carboxylate | cytosol_0 | - | unknown gene | -